One subsystem of Gut microbiome atlas model msp_0596, a genome-scale metabolic model of Clostridiales bacterium UBA4696 (metagenomic species pangenome msp_0596): 5 reactions.
The model file names no subsystems; reactions are grouped by the subsystem or pathway that their identifiers have in BiGG, VMH, KEGG or MetaCyc, so a group may be only a fragment of its pathway.

- H2O + Estrone 3-sulfate -> Sulfate + H+ + Estrone in the cytosol. Estrone 3-sulfate sulfohydrolase (EC 3.1.6.1), no gene assigned.
- NADH + H+ + Urocortisone -> NAD + Cortolone in the cytosol. Cortolone:NAD+ oxidoreductase (EC 1.1.1.53), no gene assigned.
- NADH + H+ + Urocortisol -> NAD + Cortol in the cytosol. Cortol:NAD+ oxidoreductase (EC 1.1.1.53), no gene assigned.
- NADH + H+ + 5beta-Pregnane-3alpha,21-diol-11,20-dione -> NAD + 3alpha,20alpha,21-Trihydroxy-5beta-pregnane-11-one in the cytosol. 3alpha,20alpha,21-Trihydroxy-5beta-pregnane-11-one:NAD+ (EC 1.1.1.53), no gene assigned.
- NADH + H+ + 3alpha-Hydroxy-5beta-pregnane-20-one -> NAD + Diol in the cytosol. Pregnanediol:NAD+ oxidoreductase (EC 1.1.1.53), no gene assigned.

Subsystem: Steroid hormone biosynthesis